One subsystem of KBase model GCF_000695235.1, a genome-scale metabolic model of Streptomyces noursei: 16 reactions and 32 genes.
The model file names no subsystems; reactions are grouped by the subsystem or pathway that their identifiers have in BiGG, VMH, KEGG or MetaCyc, so a group may be only a fragment of its pathway.

1. 5-Amino-2-oxopentanoate:2-oxoglutarate aminotransferase, EC 2.6.1.9
   2-Oxoglutarate + L-histidinol-phosphate <-> L-Glutamate + imidazole acetol-phosphate  (cytosol)
   Genes: DC74_RS21000 and DC74_RS12390

2. N-Formyl-L-glutamate amidohydrolase, EC 3.5.1.68
   H2O + N-Formyl-L-glutamate <-> L-Glutamate + Formate  (cytosol)
   Genes: (DC74_RS34530 and DC74_RS08995 and DC74_RS20925 and DC74_RS39460) or DC74_RS17220

3. 1-(5-phospho-D-ribosyl)-ATP:diphosphate phospho-alpha-D-ribosyl-transferase, EC 2.4.2.17
   ATP + PRPP -> PPi + H+ + Phosphoribosyl-ATP  (cytosol)
   Genes: DC74_RS09200

4. Phosphoribosyl-ATP pyrophosphohydrolase, EC 3.6.1.31
   H2O + Phosphoribosyl-ATP -> PPi + 2 H+ + Phosphoribosyl-AMP  (cytosol)
   Genes: DC74_RS09205 and DC74_RS12330

5. 1-(5-phospho-D-ribosyl)-AMP 1,6-hydrolase, EC 3.5.4.19
   H2O + Phosphoribosyl-AMP <-> phosphoribosylformiminoaicar-phosphate  (cytosol)
   Genes: DC74_RS09205 and DC74_RS12330

6. N-(5'-Phospho-D-ribosylformimino)-5-amino-1- (5''-phospho-D-ribosyl)-4-imidazolecarboxamide ketol-isomerase, EC 5.3.1.16
   H+ + phosphoribosylformiminoaicar-phosphate <-> phosphoribulosylformimino-AICAR-phosphate  (cytosol)
   Genes: DC74_RS12370

7. Imidazole-glycerol-3-phosphate synthase, EC 2.4.2.-, 4.1.3.-, 4.3.2.10
   L-Glutamine + phosphoribulosylformimino-AICAR-phosphate -> L-Glutamate + 2 H+ + D-erythro-imidazol-glycerol-phosphate + AICAR  (cytosol)
   Genes: DC74_RS12375 and DC74_RS12360

8. D-erythro-1-(Imidazol-4-yl)glycerol 3-phosphate hydro-lyase, EC 4.2.1.19
   D-erythro-imidazol-glycerol-phosphate -> H2O + imidazole acetol-phosphate  (cytosol)
   Genes: DC74_RS12385

9. L-Histidinol-phosphate phosphohydrolase, EC 3.1.3.15
   H2O + L-histidinol-phosphate -> Phosphate + L-Histidinol  (cytosol)
   Genes: DC74_RS26325

10. L-Histidinol:NAD+ oxidoreductase, EC 1.1.1.23
   NAD + L-Histidinol <-> NADH + H+ + L-Histidinal  (cytosol)
   Genes: DC74_RS12395

11. L-Histidinal:NAD+ oxidoreductase, EC 1.1.1.23
   H2O + NAD + L-Histidinal -> NADH + 2 H+ + L-Histidine  (cytosol)
   Genes: DC74_RS12395

12. L-histidine ammonia-lyase (urocanate-forming), EC 4.3.1.3
   L-Histidine -> NH3 + Urocanate  (cytosol)
   Genes: DC74_RS25155 and DC74_RS05870

13. 4,5-Dihydro-4-oxo-5-imidazolepropanoate hydro-lyase, EC 4.2.1.49
   H+ + 4-Imidazolone-5-propanoate <-> H2O + Urocanate  (cytosol)
   Genes: DC74_RS17225

14. 4-imidazolone-5-propanoate amidohydrolase, EC 3.5.2.7
   H2O + H+ + 4-Imidazolone-5-propanoate -> N-Formimino-L-glutamate  (cytosol)
   Genes: DC74_RS17210

15. N-Formimino-L-glutamate iminohydrolase, EC 3.5.3.13
   H2O + N-Formimino-L-glutamate <-> NH3 + N-Formyl-L-glutamate  (cytosol)
   Genes: DC74_RS17215

16. Imidazole acetaldehyde:NAD+ oxidoreductase, EC 1.2.1.3
   H2O + NAD + Imidazole acetaldehyde -> NADH + 2 H+ + 4-Imidazoleacetate  (cytosol)
   Genes: DC74_RS00735 and DC74_RS38870 and DC74_RS25020 and DC74_RS24030 and DC74_RS34755 and DC74_RS33060 and DC74_RS22365 and DC74_RS00330 and DC74_RS10720 and DC74_RS25015 and DC74_RS13660

Subsystem: Histidine metabolism